1496.3076.PATRIC.KEGGprot.bhi (csbl/cdifficile_diet_interactions): D-Glutamine and D-glutamate metabolism
Organism: an organism or community that the file does not name
4 reactions and 5 genes.
The model file names no subsystems; reactions are grouped by the subsystem or pathway that their identifiers have in BiGG, VMH, KEGG or MetaCyc, so a group may be only a fragment of its pathway.
The model names genes by KEGG entries, such as hht:F506_08165. These are probably homologs, not this organism's own genes.

1. D-Glutamine amidohydrolase, EC 3.5.1.2, 3.5.1.35, 3.5.1.38
   D-Glutamine + H2O -> D-Glutamate + NH3  (cytosol)
   Genes: hht:F506_08165 or cdf:CD630_05580

2. Glutamate Racemase, EC 5.1.1.3
   L-Glutamate <-> D-Glutamate  (cytosol)
   Genes: cdf:CD630_35620

3. UDP-N-acetylmuramoyl-L-alanine:D-glutamate ligase(ADP-forming), EC 6.3.2.9
   UDP-N-acetylmuramoyl-L-alanine + ATP + D-Glutamate -> UDP-N-acetylmuramoyl-L-alanyl-D-glutamate + ADP + Phosphate + H+  (cytosol)
   Genes: cdf:CD630_26530

4. UDP-N-acetylmuramate:L-alanine ligase (ADP-forming), EC 6.3.2.8
   UDP-MurNAc + ATP + L-Alanine -> UDP-N-acetylmuramoyl-L-alanine + ADP + Phosphate + H+  (cytosol)
   Genes: cdf:CD630_35180